Tetrahydrobiopterin metabolism in Enterobacter hormaechei YT2
Subsystem of AGORA2 Enterobacter hormaechei YT2, a genome-scale metabolic model of Enterobacter hormaechei YT2, version 2.01. It holds 3 reactions and 2 genes.

- 6,7-dihydrobiopterin + H+ + NADH -> NAD+ + 5,6,7,8-tetrahydrobiopterin in the cytosol. 6, 7-Dihydropteridine Reductase (EC 1.5.1.34), encoded by g.25881.CDS.901.
- GTP + H2O -> 7,8-dihydroneopterin 3-triphosphate(4-) + Formate + H+ in the cytosol. GTP Cyclohydrolase I (EC 3.5.4.16), encoded by 1259823.3.868_1.peg.
- 6,7-dihydrobiopterin + H+ + NADPH -> NADP+ + 5,6,7,8-tetrahydrobiopterin in the cytosol. NADPH:6, 7-Dihydropteridine Oxidoreductase Ec:1.5.1.34, encoded by g.25881.CDS.901.